Cardiolipin Biosynthesis CL(i-15:0/a-17:0/i-19:0/a-25:0) (SMP0369046)

Organism: Homo sapiens
Category: Metabolite Pathway / Metabolic

Summary
Cardiolipin (CL) is an important component of the inner mitochondrial membrane where it constitutes about 20% of the total lipid composition. It is essential for the optimal function of numerous enzymes that are involved in mitochondrial energy metabolism (Wikipedia). Cardiolipin biosynthesis occurs mainly in the mitochondria, but there also exists an alternative synthesis route for CDP-diacylglycerol that takes place in the endoplasmic reticulum. This second route may supplement this pathway. All membrane-localized enzymes are coloured dark green in the image. First, dihydroxyacetone phosphate (or glycerone phosphate) from glycolysis is used by the cytosolic enzyme glycerol-3-phosphate dehydrogenase [NAD(+)] to synthesize sn-glycerol 3-phosphate. Second, the mitochondrial outer membrane enzyme glycerol-3-phosphate acyltransferase esterifies an acyl-group to the sn-1 position of sn-glycerol 3-phosphate to form 1-acyl-sn-glycerol 3-phosphate (lysophosphatidic acid or LPA). Third, the enzyme 1-acyl-sn-glycerol-3-phosphate acyltransferase converts LPA into phosphatidic acid (PA or 1,2-diacyl-sn-glycerol 3-phosphate) by esterifying an acyl-group to the sn-2 position of the glycerol backbone. PA is then transferred to the inner mitochondrial membrane to continue cardiolipin synthesis. Fourth, magnesium-dependent phosphatidate cytidylyltransferase catalyzes the conversion of PA into CDP-diacylglycerol. Fifth, CDP-diacylglycerol--glycerol-3-phosphate 3-phosphatidyltransferase synthesizes phosphatidylglycerophosphate (PGP). Sixth, phosphatidylglycerophosphatase and protein-tyrosine phosphatase dephosphorylates PGP to form phosphatidylglycerol (PG). Last, cardiolipin synthase catalyzes the synthesis of cardiolipin by transferring a phosphatidyl group from a second CDP-diacylglycerol to PG. It requires a divalent metal cation cofactor.

Reactions among these elements
1. Dihydroxyacetone phosphate + NADH => Glycerol 3-phosphate + NAD; catalysed by Glycerol-3-phosphate dehydrogenase [NAD(+)], cytoplasmic (GPD1)
2. Isopentadecanoyl-CoA + Glycerol 3-phosphate => Coenzyme A + LysoPA(i-15:0/0:0); catalysed by Glycerol-3-phosphate acyltransferase

Proteins
Glycerol-3-phosphate dehydrogenase [NAD(+)], cytoplasmic (GPD1, P21695); 1-Acyl-sn-glycerol-3-phosphate acyltransferase epsilon (AGPAT5, Q9NUQ2); Phosphatidate cytidylyltransferase 2 (CDS2, O95674); CDP-diacylglycerol--glycerol-3-phosphate 3-phosphatidyltransferase, mitochondrial (PGS1, Q32NB8); Phosphatidylglycerophosphatase and protein-tyrosine phosphatase 1 (PTPMT1, Q8WUK0); Cardiolipin synthase (CRLS1, Q9UJA2); Glycerol-3-phosphate acyltransferase

Genes in the diagram
GPAM

Metabolites
Anteisoheptadecanoyl-CoA; CDP-DG(i-15:0/a-17:0); CDP-DG(i-19:0/a-25:0); Coenzyme A; Cytidine monophosphate; Cytidine triphosphate; Dihydroxyacetone phosphate; Glycerol 3-phosphate; Hydrogen Ion; Isopentadecanoyl-CoA; LysoPA(i-15:0/0:0); NAD; NADH; PG(16:0/16:0); Phosphate; Pyrophosphate; Water

References
PMID 16678169, PMID 21173190, PMID 22409430, PMID 16460752, PMID 24549054, PMID 7772607, PMID 14702039, PMID 17974005